# Cardiolipin Biosynthesis CL(8:0/a-15:0/i-18:0/i-22:0) (PW365185)

Organism: Homo sapiens
Category: Metabolic

## Reactions among these elements
1. Dihydroxyacetone phosphate + NADH => Glycerol 3-phosphate + NAD; enzyme: Glycerol-3-phosphate dehydrogenase [NAD(+)], cytoplasmic (GPD1)
2. Octanoyl-CoA + Glycerol 3-phosphate => Coenzyme A + LysoPA(8:0/0:0); enzyme: Glycerol-3-phosphate acyltransferase (GPAM)
3. LysoPA(8:0/0:0) + Anteisopentadecanoyl-CoA => Coenzyme A + PA(8:0/a-15:0); enzyme: 1-Acyl-sn-glycerol-3-phosphate acyltransferase epsilon

## Proteins
Glycerol-3-phosphate dehydrogenase [NAD(+)], cytoplasmic (GPD1, P21695); 1-Acyl-sn-glycerol-3-phosphate acyltransferase epsilon (AGPAT5, Q9NUQ2); Phosphatidate cytidylyltransferase 2 (CDS2, O95674); CDP-diacylglycerol--glycerol-3-phosphate 3-phosphatidyltransferase, mitochondrial (PGS1, Q32NB8); Phosphatidylglycerophosphatase and protein-tyrosine phosphatase 1 (PTPMT1, Q8WUK0); Cardiolipin synthase (CRLS1, Q9UJA2); Glycerol-3-phosphate acyltransferase

## Genes in the diagram
GPAM

## Metabolites
Anteisopentadecanoyl-CoA; CDP-DG(i-18:0/i-22:0); Coenzyme A; Cytidine monophosphate; Cytidine triphosphate; Dihydroxyacetone phosphate; Glycerol 3-phosphate; Hydrogen Ion; LysoPA(8:0/0:0); NAD; NADH; Octanoyl-CoA; PA(8:0/a-15:0); PG(16:0/16:0); Phosphate; Pyrophosphate; Water

## Description
Cardiolipin (CL) is an important component of the inner mitochondrial membrane where it constitutes about 20% of the total lipid composition. It is essential for the optimal function of numerous enzymes that are involved in mitochondrial energy metabolism (Wikipedia). Cardiolipin biosynthesis occurs mainly in the mitochondria, but there also exists an alternative synthesis route for CDP-diacylglycerol that takes place in the endoplasmic reticulum. This second route may supplement this pathway. All membrane-localized enzymes are coloured dark green in the image. First, dihydroxyacetone phosphate (or glycerone phosphate) from glycolysis is used by the cytosolic enzyme glycerol-3-phosphate dehydrogenase [NAD(+)] to synthesize sn-glycerol 3-phosphate. Second, the mitochondrial outer membrane enzyme glycerol-3-phosphate acyltransferase esterifies an acyl-group to the sn-1 position of sn-glycerol 3-phosphate to form 1-acyl-sn-glycerol 3-phosphate (lysophosphatidic acid or LPA). Third, the enzyme 1-acyl-sn-glycerol-3-phosphate acyltransferase converts LPA into phosphatidic acid (PA or 1,2-diacyl-sn-glycerol 3-phosphate) by esterifying an acyl-group to the sn-2 position of the glycerol backbone. PA is then transferred to the inner mitochondrial membrane to continue cardiolipin synthesis. Fourth, magnesium-dependent phosphatidate cytidylyltransferase catalyzes the conversion of PA into CDP-diacylglycerol. Fifth, CDP-diacylglycerol--glycerol-3-phosphate 3-phosphatidyltransferase synthesizes phosphatidylglycerophosphate (PGP). Sixth, phosphatidylglycerophosphatase and protein-tyrosine phosphatase dephosphorylates PGP to form phosphatidylglycerol (PG). Last, cardiolipin synthase catalyzes the synthesis of cardiolipin by transferring a phosphatidyl group from a second CDP-diacylglycerol to PG. It requires a divalent metal cation cofactor.

## References
PMID 16678169, PMID 21173190, PMID 22409430, PMID 18238778, PMID 16460752